A KEGG organism pathway
Organism: Lacticaseibacillus chiayiensis (Prokaryotes > Bacteria > Bacilli > Lacticaseibacillus) (part 1 of 4)
The steps and any description are KEGG's general ones. This genome's genes are matched to them by orthology.

[Reaction sequence 1]
Step 1: Acetyl-[acyl-carrier protein] + Malonyl-[acyl-carrier protein] <=> Acetoacetyl-[acp]. Acetyl-[acyl-carrier protein] + Malonyl-[acyl-carrier protein] <=> Acetoacetyl-[acp] + CO2 + Acyl-carrier protein (R04355, EC 2.3.1.179). Catalysed by 3-oxoacyl-[acyl-carrier-protein] synthase II: fabF (KG086_09305).
Step 2: Acetoacetyl-[acp] <=> (3R)-3-Hydroxybutanoyl-[acyl-carrier protein]. (3R)-3-Hydroxybutanoyl-[acyl-carrier protein] + NADP+ <=> Acetoacetyl-[acp] + NADPH + H+ (R04533, EC 1.1.1.100). Catalysed by 3-oxoacyl-[acyl-carrier protein] reductase: KG086_03815, KG086_09015, KG086_09310.
Step 3: (3R)-3-Hydroxybutanoyl-[acyl-carrier protein] <=> But-2-enoyl-[acyl-carrier protein]. (3R)-3-Hydroxybutanoyl-[acyl-carrier protein] <=> But-2-enoyl-[acyl-carrier protein] + H2O (R04428, EC 4.2.1.59). Catalysed by 3-hydroxyacyl-[acyl-carrier-protein] dehydratase: fabZ (KG086_09295), fabZ (KG086_09340).
Step 4: But-2-enoyl-[acyl-carrier protein] <=> Butyryl-[acp]. Butyryl-[acp] + NAD+ <=> But-2-enoyl-[acyl-carrier protein] + NADH + H+ (R04429, EC 1.3.1.9). Catalysed by enoyl-[acyl-carrier protein] reductase II: KG086_09320.
Step 5: Butyryl-[acp] + Malonyl-[acyl-carrier protein] <=> 3-Oxohexanoyl-[acp]. Butyryl-[acp] + Malonyl-[acyl-carrier protein] <=> 3-Oxohexanoyl-[acp] + CO2 + Acyl-carrier protein (R04952, EC 2.3.1.179). Catalysed by 3-oxoacyl-[acyl-carrier-protein] synthase II: fabF.
Step 6: 3-Oxohexanoyl-[acp] <=> (3R)-3-Hydroxyhexanoyl-[acyl-carrier protein]. (3R)-3-Hydroxyhexanoyl-[acyl-carrier protein] + NADP+ <=> 3-Oxohexanoyl-[acp] + NADPH + H+ (R04953, EC 1.1.1.100). Catalysed by 3-oxoacyl-[acyl-carrier protein] reductase: KG086_03815, KG086_09015, KG086_09310.
Step 7: (3R)-3-Hydroxyhexanoyl-[acyl-carrier protein] <=> trans-Hex-2-enoyl-[acp]. (3R)-3-Hydroxyhexanoyl-[acyl-carrier protein] <=> trans-Hex-2-enoyl-[acp] + H2O (R04954, EC 4.2.1.59). Catalysed by 3-hydroxyacyl-[acyl-carrier-protein] dehydratase: fabZ.
Step 8: trans-Hex-2-enoyl-[acp] <=> Hexanoyl-[acp]. Hexanoyl-[acp] + NAD+ <=> trans-Hex-2-enoyl-[acp] + NADH + H+ (R04955, EC 1.3.1.9). Catalysed by enoyl-[acyl-carrier protein] reductase II: KG086_09320.
Step 9: Hexanoyl-[acp] + Malonyl-[acyl-carrier protein] <=> 3-Oxooctanoyl-[acp]. Hexanoyl-[acp] + Malonyl-[acyl-carrier protein] <=> 3-Oxooctanoyl-[acp] + CO2 + Acyl-carrier protein (R04957, EC 2.3.1.179). Catalysed by 3-oxoacyl-[acyl-carrier-protein] synthase II: fabF.
Step 10: 3-Oxooctanoyl-[acp] <=> (3R)-3-Hydroxyoctanoyl-[acyl-carrier protein]. (3R)-3-Hydroxyoctanoyl-[acyl-carrier protein] + NADP+ <=> 3-Oxooctanoyl-[acp] + NADPH + H+ (R04536, EC 1.1.1.100). Catalysed by 3-oxoacyl-[acyl-carrier protein] reductase: KG086_03815, KG086_09015, KG086_09310.
Step 11: (3R)-3-Hydroxyoctanoyl-[acyl-carrier protein] <=> trans-Oct-2-enoyl-[acp]. (3R)-3-Hydroxyoctanoyl-[acyl-carrier protein] <=> trans-Oct-2-enoyl-[acp] + H2O (R04537, EC 4.2.1.59). Catalysed by 3-hydroxyacyl-[acyl-carrier-protein] dehydratase: fabZ.
Step 12: trans-Oct-2-enoyl-[acp] <=> Octanoyl-[acp]. Octanoyl-[acp] + NAD+ <=> trans-Oct-2-enoyl-[acp] + NADH + H+ (R04958, EC 1.3.1.9). Catalysed by enoyl-[acyl-carrier protein] reductase II: KG086_09320.
Step 13: Octanoyl-[acp] + Malonyl-[acyl-carrier protein] <=> 3-Oxodecanoyl-[acp]. Octanoyl-[acp] + Malonyl-[acyl-carrier protein] <=> 3-Oxodecanoyl-[acp] + CO2 + Acyl-carrier protein (R04960, EC 2.3.1.179). Catalysed by 3-oxoacyl-[acyl-carrier-protein] synthase II: fabF.
Step 14: 3-Oxodecanoyl-[acp] <=> (3R)-3-Hydroxydecanoyl-[acyl-carrier protein]. (3R)-3-Hydroxydecanoyl-[acyl-carrier protein] + NADP+ <=> 3-Oxodecanoyl-[acp] + NADPH (R04534, EC 1.1.1.100). Catalysed by 3-oxoacyl-[acyl-carrier protein] reductase: KG086_03815, KG086_09015, KG086_09310.
Step 15: (3R)-3-Hydroxydecanoyl-[acyl-carrier protein] <=> trans-Dec-2-enoyl-[acp]. (3R)-3-Hydroxydecanoyl-[acyl-carrier protein] <=> trans-Dec-2-enoyl-[acp] + H2O (R04535, EC 4.2.1.59). Catalysed by 3-hydroxyacyl-[acyl-carrier-protein] dehydratase: fabZ.
Step 16: trans-Dec-2-enoyl-[acp] <=> Decanoyl-[acp]. Decanoyl-[acp] + NAD+ <=> trans-Dec-2-enoyl-[acp] + NADH + H+ (R04961, EC 1.3.1.9). Catalysed by enoyl-[acyl-carrier protein] reductase II: KG086_09320.
Step 17: Decanoyl-[acp] + Malonyl-[acyl-carrier protein] <=> 3-Oxododecanoyl-[acp]. Decanoyl-[acp] + Malonyl-[acyl-carrier protein] <=> 3-Oxododecanoyl-[acp] + CO2 + Acyl-carrier protein (R04963, EC 2.3.1.179). Catalysed by 3-oxoacyl-[acyl-carrier-protein] synthase II: fabF.
Step 18: 3-Oxododecanoyl-[acp] <=> (3R)-3-Hydroxydodecanoyl-[acyl-carrier protein]. (3R)-3-Hydroxydodecanoyl-[acyl-carrier protein] + NADP+ <=> 3-Oxododecanoyl-[acp] + NADPH + H+ (R04964, EC 1.1.1.100). Catalysed by 3-oxoacyl-[acyl-carrier protein] reductase: KG086_03815, KG086_09015, KG086_09310.
Step 19: (3R)-3-Hydroxydodecanoyl-[acyl-carrier protein] <=> trans-Dodec-2-enoyl-[acp]. (3R)-3-Hydroxydodecanoyl-[acyl-carrier protein] <=> trans-Dodec-2-enoyl-[acp] + H2O (R04965, EC 4.2.1.59). Catalysed by 3-hydroxyacyl-[acyl-carrier-protein] dehydratase: fabZ.
Step 20: trans-Dodec-2-enoyl-[acp] <=> Dodecanoyl-[acyl-carrier protein]. Dodecanoyl-[acyl-carrier protein] + NAD+ <=> trans-Dodec-2-enoyl-[acp] + NADH + H+ (R04724, EC 1.3.1.9). Catalysed by enoyl-[acyl-carrier protein] reductase II: KG086_09320.
Step 21: Dodecanoyl-[acyl-carrier protein] + Malonyl-[acyl-carrier protein] <=> 3-Oxotetradecanoyl-[acp]. Dodecanoyl-[acyl-carrier protein] + Malonyl-[acyl-carrier protein] <=> 3-Oxotetradecanoyl-[acp] + CO2 + Acyl-carrier protein (R04726, EC 2.3.1.179). Catalysed by 3-oxoacyl-[acyl-carrier-protein] synthase II: fabF.
Step 22: 3-Oxotetradecanoyl-[acp] <=> (3R)-3-Hydroxytetradecanoyl-[acyl-carrier protein]. (3R)-3-Hydroxytetradecanoyl-[acyl-carrier protein] + NADP+ <=> 3-Oxotetradecanoyl-[acp] + NADPH + H+ (R04566, EC 1.1.1.100). Catalysed by 3-oxoacyl-[acyl-carrier protein] reductase: KG086_03815, KG086_09015, KG086_09310.
Step 23: (3R)-3-Hydroxytetradecanoyl-[acyl-carrier protein] <=> trans-Tetradec-2-enoyl-[acp]. (3R)-3-Hydroxytetradecanoyl-[acyl-carrier protein] <=> trans-Tetradec-2-enoyl-[acp] + H2O (R04568, EC 4.2.1.59). Catalysed by 3-hydroxyacyl-[acyl-carrier-protein] dehydratase: fabZ.
Step 24: trans-Tetradec-2-enoyl-[acp] <=> Tetradecanoyl-[acp]. Tetradecanoyl-[acp] + NAD+ <=> trans-Tetradec-2-enoyl-[acp] + NADH + H+ (R04966, EC 1.3.1.9). Catalysed by enoyl-[acyl-carrier protein] reductase II: KG086_09320.
Step 25: Tetradecanoyl-[acp] + Malonyl-[acyl-carrier protein] <=> 3-Oxohexadecanoyl-[acp]. Tetradecanoyl-[acp] + Malonyl-[acyl-carrier protein] <=> 3-Oxohexadecanoyl-[acp] + CO2 + Acyl-carrier protein (R04968, EC 2.3.1.179). Catalysed by 3-oxoacyl-[acyl-carrier-protein] synthase II: fabF.
Step 26: 3-Oxohexadecanoyl-[acp] <=> (3R)-3-Hydroxypalmitoyl-[acyl-carrier protein]. (3R)-3-Hydroxypalmitoyl-[acyl-carrier protein] + NADP+ <=> 3-Oxohexadecanoyl-[acp] + NADPH + H+ (R04543, EC 1.1.1.100). Catalysed by 3-oxoacyl-[acyl-carrier protein] reductase: KG086_03815, KG086_09015, KG086_09310.
Step 27: (3R)-3-Hydroxypalmitoyl-[acyl-carrier protein] <=> trans-Hexadec-2-enoyl-[acp]. (3R)-3-Hydroxypalmitoyl-[acyl-carrier protein] <=> trans-Hexadec-2-enoyl-[acp] + H2O (R04544, EC 4.2.1.59). Catalysed by 3-hydroxyacyl-[acyl-carrier-protein] dehydratase: fabZ.
Step 28: trans-Hexadec-2-enoyl-[acp] <=> Hexadecanoyl-[acp]. Hexadecanoyl-[acp] + NAD+ <=> trans-Hexadec-2-enoyl-[acp] + NADH + H+ (R04969, EC 1.3.1.9). Catalysed by enoyl-[acyl-carrier protein] reductase II: KG086_09320.

[Reaction sequence 2]
Step 1: 5-Phospho-alpha-D-ribose 1-diphosphate + L-Glutamine <=> 5-Phosphoribosylamine. 5-Phosphoribosylamine + Diphosphate + L-Glutamate <=> L-Glutamine + 5-Phospho-alpha-D-ribose 1-diphosphate + H2O (R01072, EC 2.4.2.14). Catalysed by amidophosphoribosyltransferase: KG086_07750.
Step 2: 5-Phosphoribosylamine <=> 5'-Phosphoribosylglycinamide. ATP + 5-Phosphoribosylamine + Glycine <=> ADP + Orthophosphate + 5'-Phosphoribosylglycinamide (R04144, EC 6.3.4.13). Catalysed by phosphoribosylamine---glycine ligase: purD (KG086_07730).
Step 3: 5'-Phosphoribosylglycinamide <=> 5'-Phosphoribosyl-N-formylglycinamide. 10-Formyltetrahydrofolate + 5'-Phosphoribosylglycinamide <=> Tetrahydrofolate + 5'-Phosphoribosyl-N-formylglycinamide (R04325, EC 2.1.2.2). Catalysed by phosphoribosylglycinamide formyltransferase 1: KG086_07740.
Step 4: 5'-Phosphoribosyl-N-formylglycinamide <=> 2-(Formamido)-N1-(5'-phosphoribosyl)acetamidine. ATP + 5'-Phosphoribosyl-N-formylglycinamide + L-Glutamine + H2O <=> ADP + Orthophosphate + 2-(Formamido)-N1-(5'-phosphoribosyl)acetamidine + L-Glutamate (R04463, EC 6.3.5.3). Catalysed by phosphoribosylformylglycinamidine synthase subunit PurS: purS (KG086_07765); phosphoribosylformylglycinamidine synthase subunit PurQ / glutaminase: purQ (KG086_07760); phosphoribosylformylglycinamidine synthase subunit PurL: purL (KG086_07755).
Step 5: 2-(Formamido)-N1-(5'-phosphoribosyl)acetamidine <=> Aminoimidazole ribotide. ATP + 2-(Formamido)-N1-(5'-phosphoribosyl)acetamidine <=> ADP + Orthophosphate + Aminoimidazole ribotide (R04208, EC 6.3.3.1). Catalysed by phosphoribosylformylglycinamidine cyclo-ligase: KG086_07745.
Step 6: Aminoimidazole ribotide <=> 5-Carboxyamino-1-(5-phospho-D-ribosyl)imidazole. ATP + Aminoimidazole ribotide + HCO3- <=> ADP + Orthophosphate + 5-Carboxyamino-1-(5-phospho-D-ribosyl)imidazole (R07404, EC 6.3.4.18). Catalysed by 5-(carboxyamino)imidazole ribonucleotide synthase: KG086_04760, purK (KG086_07775).
Step 7: 5-Carboxyamino-1-(5-phospho-D-ribosyl)imidazole <=> 1-(5-Phospho-D-ribosyl)-5-amino-4-imidazolecarboxylate (R07405, EC 5.4.99.18). Catalysed by 5-(carboxyamino)imidazole ribonucleotide mutase: purE (KG086_07780).
Step 8: 1-(5-Phospho-D-ribosyl)-5-amino-4-imidazolecarboxylate <=> 1-(5'-Phosphoribosyl)-5-amino-4-(N-succinocarboxamide)-imidazole. ATP + 1-(5-Phospho-D-ribosyl)-5-amino-4-imidazolecarboxylate + L-Aspartate <=> ADP + Orthophosphate + 1-(5'-Phosphoribosyl)-5-amino-4-(N-succinocarboxamide)-imidazole (R04591, EC 6.3.2.6). Catalysed by phosphoribosylaminoimidazole-succinocarboxamide synthase: KG086_07770.
Step 9: 1-(5'-Phosphoribosyl)-5-amino-4-(N-succinocarboxamide)-imidazole <=> 1-(5'-Phosphoribosyl)-5-amino-4-imidazolecarboxamide. 1-(5'-Phosphoribosyl)-5-amino-4-(N-succinocarboxamide)-imidazole <=> Fumarate + 1-(5'-Phosphoribosyl)-5-amino-4-imidazolecarboxamide (R04559, EC 4.3.2.2). Catalysed by adenylosuccinate lyase: purB (KG086_04765).
Step 10: 1-(5'-Phosphoribosyl)-5-amino-4-imidazolecarboxamide <=> 1-(5'-Phosphoribosyl)-5-formamido-4-imidazolecarboxamide. 10-Formyltetrahydrofolate + 1-(5'-Phosphoribosyl)-5-amino-4-imidazolecarboxamide <=> Tetrahydrofolate + 1-(5'-Phosphoribosyl)-5-formamido-4-imidazolecarboxamide (R04560, EC 2.1.2.3). Catalysed by phosphoribosylaminoimidazolecarboxamide formyltransferase / IMP cyclohydrolase: purH (KG086_07735).
Step 11: 1-(5'-Phosphoribosyl)-5-formamido-4-imidazolecarboxamide <=> IMP. IMP + H2O <=> 1-(5'-Phosphoribosyl)-5-formamido-4-imidazolecarboxamide (R01127, EC 3.5.4.10). Catalysed by phosphoribosylaminoimidazolecarboxamide formyltransferase / IMP cyclohydrolase: purH.

[Reaction sequence 3]
Step 1: 5-Phospho-alpha-D-ribose 1-diphosphate <=> 1-(5-Phospho-D-ribosyl)-ATP. 1-(5-Phospho-D-ribosyl)-ATP + Diphosphate <=> ATP + 5-Phospho-alpha-D-ribose 1-diphosphate (R01071, EC 2.4.2.17). Catalysed by ATP phosphoribosyltransferase: KG086_06270; ATP phosphoribosyltransferase regulatory subunit: KG086_06275.
Step 2: 1-(5-Phospho-D-ribosyl)-ATP <=> Phosphoribosyl-AMP. 1-(5-Phospho-D-ribosyl)-ATP + H2O <=> Phosphoribosyl-AMP + Diphosphate (R04035, EC 3.6.1.31). Catalysed by phosphoribosyl-ATP pyrophosphohydrolase: hisE (KG086_06235).
Step 3: Phosphoribosyl-AMP <=> 5-(5-Phospho-D-ribosylaminoformimino)-1-(5-phosphoribosyl)-imidazole-4-carboxamide. Phosphoribosyl-AMP + H2O <=> 5-(5-Phospho-D-ribosylaminoformimino)-1-(5-phosphoribosyl)-imidazole-4-carboxamide (R04037, EC 3.5.4.19). Catalysed by phosphoribosyl-AMP cyclohydrolase: hisI (KG086_06240).
Step 4: 5-(5-Phospho-D-ribosylaminoformimino)-1-(5-phosphoribosyl)-imidazole-4-carboxamide <=> N-(5'-Phospho-D-1'-ribulosylformimino)-5-amino-1-(5''-phospho-D-ribosyl)-4-imidazolecarboxamide (R04640, EC 5.3.1.16). Catalysed by phosphoribosylformimino-5-aminoimidazole carboxamide ribotide isomerase: hisA (KG086_06250).
Step 5: N-(5'-Phospho-D-1'-ribulosylformimino)-5-amino-1-(5''-phospho-D-ribosyl)-4-imidazolecarboxamide <=> D-erythro-1-(Imidazol-4-yl)glycerol 3-phosphate. N-(5'-Phospho-D-1'-ribulosylformimino)-5-amino-1-(5''-phospho-D-ribosyl)-4-imidazolecarboxamide + L-Glutamine <=> D-erythro-1-(Imidazol-4-yl)glycerol 3-phosphate + 1-(5'-Phosphoribosyl)-5-amino-4-imidazolecarboxamide + L-Glutamate (R04558, EC 4.3.2.10). Catalysed by imidazole glycerol-phosphate synthase subunit HisF: hisF (KG086_06245); imidazole glycerol-phosphate synthase subunit HisH: hisH (KG086_06255).
Step 6: D-erythro-1-(Imidazol-4-yl)glycerol 3-phosphate <=> 3-(Imidazol-4-yl)-2-oxopropyl phosphate. D-erythro-1-(Imidazol-4-yl)glycerol 3-phosphate <=> 3-(Imidazol-4-yl)-2-oxopropyl phosphate + H2O (R03457, EC 4.2.1.19). Catalysed by imidazoleglycerol-phosphate dehydratase: hisB (KG086_06260).
Step 7: 3-(Imidazol-4-yl)-2-oxopropyl phosphate <=> L-Histidinol phosphate. L-Histidinol phosphate + 2-Oxoglutarate <=> 3-(Imidazol-4-yl)-2-oxopropyl phosphate + L-Glutamate (R03243, EC 2.6.1.9). Catalysed by histidinol-phosphate aminotransferase: hisC (KG086_06230), KG086_06280.
Step 8: L-Histidinol phosphate <=> L-Histidinol. L-Histidinol phosphate + H2O <=> L-Histidinol + Orthophosphate (R03013, EC 3.1.3.15). Catalysed by histidinol-phosphatase (PHP family): KG086_05145.
Step 9: L-Histidinol <=> L-Histidinal. L-Histidinol + NAD+ <=> L-Histidinal + NADH + H+ (R03012, EC 1.1.1.23). Catalysed by histidinol dehydrogenase: hisD (KG086_06265).
Step 10: L-Histidinal <=> L-Histidine. L-Histidinal + H2O + NAD+ <=> L-Histidine + NADH + H+ (R01163, EC 1.1.1.23). Catalysed by histidinol dehydrogenase: hisD.

[Reaction sequence 4]
Step 1: alpha-D-Glucose <=> alpha-D-Glucose 6-phosphate. ATP + alpha-D-Glucose <=> ADP + alpha-D-Glucose 6-phosphate (R01786, EC 2.7.1.2). Catalysed by glucokinase: KG086_07290.
Step 2: alpha-D-Glucose 6-phosphate <=> D-Fructose 6-phosphate (R13199, EC 5.3.1.9). Catalysed by glucose-6-phosphate isomerase: KG086_04795.
Step 3: D-Fructose 6-phosphate <=> D-Fructose 1,6-bisphosphate. ATP + D-Fructose 6-phosphate <=> ADP + D-Fructose 1,6-bisphosphate (R00756, EC 2.7.1.11). Catalysed by 6-phosphofructokinase 1: pfkA (KG086_05935).
Step 4: D-Fructose 1,6-bisphosphate <=> Glycerone phosphate + D-Glyceraldehyde 3-phosphate (R01068, EC 4.1.2.13). Catalysed by fructose-bisphosphate aldolase, class II: KG086_01505, fba (KG086_01865).
Step 5: Glycerone phosphate <=> D-Glyceraldehyde 3-phosphate. D-Glyceraldehyde 3-phosphate <=> Glycerone phosphate (R01015, EC 5.3.1.1). Catalysed by triosephosphate isomerase (TIM): tpiA (KG086_04035), KG086_12570.
Step 6: D-Glyceraldehyde 3-phosphate <=> 3-Phospho-D-glyceroyl phosphate. D-Glyceraldehyde 3-phosphate + Orthophosphate + NAD+ <=> 3-Phospho-D-glyceroyl phosphate + NADH + H+ (R01061, EC 1.2.1.12). Catalysed by glyceraldehyde 3-phosphate dehydrogenase (phosphorylating): gap (KG086_04025).
Step 7: 3-Phospho-D-glyceroyl phosphate <=> 3-Phospho-D-glycerate. ATP + 3-Phospho-D-glycerate <=> ADP + 3-Phospho-D-glyceroyl phosphate (R01512, EC 2.7.2.3). Catalysed by phosphoglycerate kinase: KG086_04030.
Step 8: 3-Phospho-D-glycerate <=> 2-Phospho-D-glycerate. 2-Phospho-D-glycerate <=> 3-Phospho-D-glycerate (R01518, EC 5.4.2.11). Catalysed by 2,3-bisphosphoglycerate-dependent phosphoglycerate mutase: KG086_09390, KG086_10355.
Step 9: 2-Phospho-D-glycerate <=> Phosphoenolpyruvate. 2-Phospho-D-glycerate <=> Phosphoenolpyruvate + H2O (R00658, EC 4.2.1.11). Catalysed by enolase 1/2/3: eno (KG086_04040).
Step 10: Phosphoenolpyruvate <=> Pyruvate. ATP + Pyruvate <=> ADP + Phosphoenolpyruvate (R00200, EC 2.7.1.40). Catalysed by pyruvate kinase: pyk (KG086_05940).

[Reaction sequence 5]
Step 1: L-Aspartate <=> 4-Phospho-L-aspartate. ATP + L-Aspartate <=> ADP + 4-Phospho-L-aspartate (R00480, EC 2.7.2.4). Catalysed by aspartate kinase: KG086_00440, KG086_09485.
Step 2: 4-Phospho-L-aspartate <=> L-Aspartate 4-semialdehyde. L-Aspartate 4-semialdehyde + Orthophosphate + NADP+ <=> 4-Phospho-L-aspartate + NADPH + H+ (R02291, EC 1.2.1.11). Catalysed by aspartate-semialdehyde dehydrogenase: KG086_00450.
Step 3: L-Aspartate 4-semialdehyde <=> (2S,4S)-4-Hydroxy-2,3,4,5-tetrahydrodipicolinate. L-Aspartate 4-semialdehyde + Pyruvate <=> (2S,4S)-4-Hydroxy-2,3,4,5-tetrahydrodipicolinate + H2O (R10147, EC 4.3.3.7). Catalysed by 4-hydroxy-tetrahydrodipicolinate synthase: dapA (KG086_00420), KG086_01675.
Step 4: (2S,4S)-4-Hydroxy-2,3,4,5-tetrahydrodipicolinate <=> 2,3,4,5-Tetrahydrodipicolinate. 2,3,4,5-Tetrahydrodipicolinate + NAD+ + H2O <=> (2S,4S)-4-Hydroxy-2,3,4,5-tetrahydrodipicolinate + NADH + H+ (R04198, EC 1.17.1.8). Catalysed by 4-hydroxy-tetrahydrodipicolinate reductase: KG086_00415. Alternatively: 2,3,4,5-Tetrahydrodipicolinate + NADP+ + H2O <=> (2S,4S)-4-Hydroxy-2,3,4,5-tetrahydrodipicolinate + NADPH + H+ (R04199, EC 1.17.1.8). Catalysed by 4-hydroxy-tetrahydrodipicolinate reductase: KG086_00415.
Step 5: 2,3,4,5-Tetrahydrodipicolinate <=> N-Acetyl-L-2-amino-6-oxopimelate. 2,3,4,5-Tetrahydrodipicolinate + Acetyl-CoA + H2O <=> N-Acetyl-L-2-amino-6-oxopimelate + CoA (R04364, EC 2.3.1.89). Catalysed by tetrahydrodipicolinate N-acetyltransferase: dapD (KG086_00430).
Step 6: N-Acetyl-L-2-amino-6-oxopimelate <=> N6-Acetyl-LL-2,6-diaminoheptanedioate. N6-Acetyl-LL-2,6-diaminoheptanedioate + 2-Oxoglutarate <=> N-Acetyl-L-2-amino-6-oxopimelate + L-Glutamate (R04467, EC 2.6.1.-). Catalysed by aminotransferase: KG086_03545, KG086_09510.
Step 7: N6-Acetyl-LL-2,6-diaminoheptanedioate <=> LL-2,6-Diaminoheptanedioate. N6-Acetyl-LL-2,6-diaminoheptanedioate + H2O <=> Acetate + LL-2,6-Diaminoheptanedioate (R02733, EC 3.5.1.47). Catalysed by N-acetyldiaminopimelate deacetylase: KG086_00425.
Step 8: LL-2,6-Diaminoheptanedioate <=> meso-2,6-Diaminoheptanedioate (R02735, EC 5.1.1.7). Catalysed by diaminopimelate epimerase: KG086_00445.
Step 9: meso-2,6-Diaminoheptanedioate <=> L-Lysine. meso-2,6-Diaminoheptanedioate <=> L-Lysine + CO2 (R00451, EC 4.1.1.20). Catalysed by diaminopimelate decarboxylase: lysA (KG086_00435).

[Reaction sequence 6]
Step 1: ADP <=> dADP. dADP + Thioredoxin disulfide + H2O <=> Thioredoxin + ADP (R02017, EC 1.17.4.1). Catalysed by ribonucleoside-diphosphate reductase alpha chain: nrdE (KG086_06410); ribonucleoside-diphosphate reductase beta chain: nrdF (KG086_06415).
Step 2: dADP <=> dATP. ATP + dADP <=> ADP + dATP (R01137, EC 2.7.4.6). Catalysed by nucleoside-diphosphate kinase: ndk (KG086_02995).
Step 3: New starting compound: GDP <=> dGDP. dGDP + Thioredoxin disulfide + H2O <=> GDP + Thioredoxin (R02019, EC 1.17.4.1). Catalysed by ribonucleoside-diphosphate reductase alpha chain: nrdE; ribonucleoside-diphosphate reductase beta chain: nrdF.
Step 4: dGDP <=> dGTP. ATP + dGDP <=> ADP + dGTP (R01857, EC 2.7.4.6). Catalysed by nucleoside-diphosphate kinase: ndk.
Step 5: New starting compound: CDP <=> dCDP. dCDP + Thioredoxin disulfide + H2O <=> Thioredoxin + CDP (R02024, EC 1.17.4.1). Catalysed by ribonucleoside-diphosphate reductase alpha chain: nrdE; ribonucleoside-diphosphate reductase beta chain: nrdF.
Step 6: dCDP <=> dCTP. ATP + dCDP <=> ADP + dCTP (R02326, EC 2.7.4.6). Catalysed by nucleoside-diphosphate kinase: ndk.
Step 7: New starting compound: UDP <=> dUDP. dUDP + Thioredoxin disulfide + H2O <=> Thioredoxin + UDP (R02018, EC 1.17.4.1). Catalysed by ribonucleoside-diphosphate reductase alpha chain: nrdE; ribonucleoside-diphosphate reductase beta chain: nrdF.
Step 8: dUDP <=> dUTP. ATP + dUDP <=> ADP + dUTP (R02331, EC 2.7.4.6). Catalysed by nucleoside-diphosphate kinase: ndk.

[Reaction sequence 7]
Step 1: Oxaloacetate <=> Phosphoenolpyruvate. ATP + Oxaloacetate <=> ADP + Phosphoenolpyruvate + CO2 (R00341, EC 4.1.1.49). Catalysed by phosphoenolpyruvate carboxykinase (ATP): KG086_08055.
Step 2: Phosphoenolpyruvate <=> 2-Phospho-D-glycerate. Reaction R00658 (eno), as in step 9 of reaction sequence 4.
Step 3: 2-Phospho-D-glycerate <=> 3-Phospho-D-glycerate. Reaction R01518 (KG086_09390, KG086_10355), as in step 8 of reaction sequence 4.
Step 4: 3-Phospho-D-glycerate <=> 3-Phospho-D-glyceroyl phosphate. Reaction R01512 (KG086_04030), as in step 7 of reaction sequence 4.
Step 5: 3-Phospho-D-glyceroyl phosphate <=> D-Glyceraldehyde 3-phosphate. Reaction R01061 (gap), as in step 6 of reaction sequence 4.
Step 6: D-Glyceraldehyde 3-phosphate <=> Glycerone phosphate. Reaction R01015 (tpiA, KG086_12570), as in step 5 of reaction sequence 4.
Step 7: Glycerone phosphate + D-Glyceraldehyde 3-phosphate <=> D-Fructose 1,6-bisphosphate. Reaction R01068 (KG086_01505, fba), as in step 4 of reaction sequence 4.
Step 8: D-Fructose 1,6-bisphosphate <=> D-Fructose 6-phosphate. D-Fructose 1,6-bisphosphate + H2O <=> D-Fructose 6-phosphate + Orthophosphate (R00762, EC 3.1.3.11). Catalysed by fructose-1,6-bisphosphatase III: KG086_08850.

[Reaction sequence 8]
Step 1: D-Fructose 6-phosphate <=> D-Glucosamine 6-phosphate. L-Glutamine + D-Fructose 6-phosphate <=> L-Glutamate + D-Glucosamine 6-phosphate (R00768, EC 2.6.1.16). Catalysed by glutamine---fructose-6-phosphate transaminase (isomerizing): glmS (KG086_04245).
Step 2: D-Glucosamine 6-phosphate <=> alpha-D-Glucosamine 1-phosphate. alpha-D-Glucosamine 1-phosphate <=> D-Glucosamine 6-phosphate (R02060, EC 5.4.2.10). Catalysed by phosphoglucosamine mutase: KG086_04240.
Step 3: alpha-D-Glucosamine 1-phosphate <=> N-Acetyl-alpha-D-glucosamine 1-phosphate. Acetyl-CoA + alpha-D-Glucosamine 1-phosphate <=> CoA + N-Acetyl-alpha-D-glucosamine 1-phosphate (R05332, EC 2.3.1.157). Catalysed by bifunctional UDP-N-acetylglucosamine pyrophosphorylase / glucosamine-1-phosphate N-acetyltransferase: glmU (KG086_11650).
Step 4: N-Acetyl-alpha-D-glucosamine 1-phosphate <=> UDP-N-acetyl-alpha-D-glucosamine. UTP + N-Acetyl-alpha-D-glucosamine 1-phosphate <=> Diphosphate + UDP-N-acetyl-alpha-D-glucosamine (R00416, EC 2.7.7.23). Catalysed by bifunctional UDP-N-acetylglucosamine pyrophosphorylase / glucosamine-1-phosphate N-acetyltransferase: glmU.
Step 5: UDP-N-acetyl-alpha-D-glucosamine <=> UDP-N-acetyl-3-(1-carboxyvinyl)-D-glucosamine. Phosphoenolpyruvate + UDP-N-acetyl-alpha-D-glucosamine <=> UDP-N-acetyl-3-(1-carboxyvinyl)-D-glucosamine + Orthophosphate (R00660, EC 2.5.1.7). Catalysed by UDP-N-acetylglucosamine 1-carboxyvinyltransferase: KG086_11585.
Step 6: UDP-N-acetyl-3-(1-carboxyvinyl)-D-glucosamine <=> UDP-N-acetylmuramate. UDP-N-acetylmuramate + NAD+ <=> UDP-N-acetyl-3-(1-carboxyvinyl)-D-glucosamine + NADH + H+ (R03191, EC 1.3.1.98). Catalysed by UDP-N-acetylmuramate dehydrogenase: murB (KG086_04175). Alternatively: UDP-N-acetylmuramate + NADP+ <=> UDP-N-acetyl-3-(1-carboxyvinyl)-D-glucosamine + NADPH + H+ (R03192, EC 1.3.1.98). Catalysed by UDP-N-acetylmuramate dehydrogenase: murB.

[Reaction sequence 9]
Step 1: L-Aspartate <=> 4-Phospho-L-aspartate. Reaction R00480 (KG086_00440, KG086_09485), as in step 1 of reaction sequence 5.
Step 2: 4-Phospho-L-aspartate <=> L-Aspartate 4-semialdehyde. Reaction R02291 (KG086_00450), as in step 2 of reaction sequence 5.
Step 3: L-Aspartate 4-semialdehyde <=> L-Homoserine. L-Homoserine + NAD+ <=> L-Aspartate 4-semialdehyde + NADH + H+ (R01773, EC 1.1.1.3). Catalysed by homoserine dehydrogenase: KG086_09480. Alternatively: L-Homoserine + NADP+ <=> L-Aspartate 4-semialdehyde + NADPH + H+ (R01775, EC 1.1.1.3). Catalysed by homoserine dehydrogenase: KG086_09480.
Step 4: L-Homoserine <=> O-Phospho-L-homoserine. ATP + L-Homoserine <=> ADP + O-Phospho-L-homoserine (R01771, EC 2.7.1.39). Catalysed by homoserine kinase: thrB (KG086_09470).
Step 5: O-Phospho-L-homoserine <=> L-Threonine. O-Phospho-L-homoserine + H2O <=> L-Threonine + Orthophosphate (R01466, EC 4.2.3.1). Catalysed by threonine synthase: KG086_09475.

[Reaction sequence 10]
Step 1: UDP <=> dUDP. Reaction R02018 (nrdE, nrdF), as in step 7 of reaction sequence 6.
Step 2: dUDP <=> dUTP. Reaction R02331 (ndk), as in step 8 of reaction sequence 6.
Step 3: dUTP <=> dUMP. dUTP + H2O <=> dUMP + Diphosphate (R02100, EC 3.6.1.23). Catalysed by dUTP diphosphatase: KG086_10305.
Step 4: dUMP <=> dTMP. dUMP + 5,10-Methylenetetrahydrofolate <=> Dihydrofolate + dTMP (R02101, EC 2.1.1.45). Catalysed by thymidylate synthase: KG086_06050.
Step 5: dTMP <=> dTDP. ATP + dTMP <=> ADP + dTDP (R02094, EC 2.7.4.9). Catalysed by dTMP kinase: KG086_09925.
Step 6: dTDP <=> dTTP. ATP + dTDP <=> ADP + dTTP (R02093, EC 2.7.4.6). Catalysed by nucleoside-diphosphate kinase: ndk.

[Reaction sequence 11]
Step 1: IMP <=> Xanthosine 5'-phosphate. IMP + NAD+ + H2O <=> Xanthosine 5'-phosphate + NADH + H+ (R01130, EC 1.1.1.205). Catalysed by IMP dehydrogenase: guaB (KG086_00945).
Step 2: Xanthosine 5'-phosphate <=> GMP. ATP + Xanthosine 5'-phosphate + Ammonia <=> AMP + Diphosphate + GMP (R01230, EC 6.3.5.2). Catalysed by GMP synthase (glutamine-hydrolysing): guaA (KG086_08535). Alternatively: ATP + Xanthosine 5'-phosphate + L-Glutamine + H2O <=> AMP + Diphosphate + GMP + L-Glutamate (R01231, EC 6.3.5.2). Catalysed by GMP synthase (glutamine-hydrolysing): guaA.
Step 3: GMP <=> GDP. ATP + GMP <=> ADP + GDP (R00332, EC 2.7.4.8). Catalysed by guanylate kinase: gmk (KG086_07155), KG086_08770.
Step 4: GDP <=> GTP. ATP + GDP <=> ADP + GTP (R00330, EC 2.7.4.6). Catalysed by nucleoside-diphosphate kinase: ndk.

[Reaction sequence 12]
Step 1: UMP <=> UDP. ATP + UMP <=> ADP + UDP (R00158, EC 2.7.4.22). Catalysed by uridylate kinase: pyrH (KG086_06915).
Step 2: UDP <=> UTP. ATP + UDP <=> ADP + UTP (R00156, EC 2.7.4.6). Catalysed by nucleoside-diphosphate kinase: ndk.
Step 3: UTP <=> CTP. ATP + UTP + Ammonia <=> ADP + Orthophosphate + CTP (R00571, EC 6.3.4.2). Catalysed by CTP synthase: KG086_11590. Alternatively: ATP + UTP + L-Glutamine + H2O <=> ADP + Orthophosphate + CTP + L-Glutamate (R00573, EC 6.3.4.2). Catalysed by CTP synthase: KG086_11590.
Step 4: CTP <=> CDP. ATP + CDP <=> ADP + CTP (R00570, EC 2.7.4.6). Catalysed by nucleoside-diphosphate kinase: ndk.

[Reaction sequence 13]
Step 1: D-Glucuronate <=> D-Fructuronate (R01482, EC 5.3.1.12). Catalysed by glucuronate isomerase: uxaC (KG086_00205).
Step 2: D-Fructuronate <=> D-Mannonate. D-Mannonate + NAD+ <=> D-Fructuronate + NADH + H+ (R02454, EC 1.1.1.57). Catalysed by fructuronate reductase: KG086_00215.
Step 3: D-Mannonate <=> 2-Dehydro-3-deoxy-D-gluconate. D-Mannonate <=> 2-Dehydro-3-deoxy-D-gluconate + H2O (R05606, EC 4.2.1.8). Catalysed by mannonate dehydratase: uxuA (KG086_00210).
Step 4: 2-Dehydro-3-deoxy-D-gluconate <=> 2-Dehydro-3-deoxy-6-phospho-D-gluconate. ATP + 2-Dehydro-3-deoxy-D-gluconate <=> ADP + 2-Dehydro-3-deoxy-6-phospho-D-gluconate (R01541, EC 2.7.1.45). Catalysed by 2-dehydro-3-deoxygluconokinase: KG086_00200, KG086_00235, KG086_12365.
Step 5: 2-Dehydro-3-deoxy-6-phospho-D-gluconate <=> Pyruvate + D-Glyceraldehyde 3-phosphate. 2-Dehydro-3-deoxy-6-phospho-D-gluconate <=> D-Glyceraldehyde 3-phosphate + Pyruvate (R05605, EC 4.1.2.14). Catalysed by 2-dehydro-3-deoxyphosphogluconate aldolase / (4S)-4-hydroxy-2-oxoglutarate aldolase: KG086_00195, KG086_01680, KG086_12115.

[Reaction sequence 14]
Step 1: beta-D-Glucose 6-phosphate <=> D-Glucono-1,5-lactone 6-phosphate. beta-D-Glucose 6-phosphate + NADP+ <=> D-Glucono-1,5-lactone 6-phosphate + NADPH + H+ (R02736, EC 1.1.1.363, 1.1.1.49). Catalysed by glucose-6-phosphate 1-dehydrogenase: KG086_03115. Alternatively: beta-D-Glucose 6-phosphate + NAD+ <=> D-Glucono-1,5-lactone 6-phosphate + NADH + H+ (R10907, EC 1.1.1.363). Catalysed by glucose-6-phosphate 1-dehydrogenase: KG086_03115.
Step 2: D-Glucono-1,5-lactone 6-phosphate <=> 6-Phospho-D-gluconate. D-Glucono-1,5-lactone 6-phosphate + H2O <=> 6-Phospho-D-gluconate (R02035, EC 3.1.1.31). Catalysed by 6-phosphogluconolactonase: KG086_03760.
Step 3: 6-Phospho-D-gluconate <=> D-Ribulose 5-phosphate. 6-Phospho-D-gluconate + NADP+ <=> D-Ribulose 5-phosphate + CO2 + NADPH + H+ (R01528, EC 1.1.1.44). Catalysed by 6-phosphogluconate dehydrogenase: gndA (KG086_07395). Alternatively: 6-Phospho-D-gluconate + NAD+ <=> D-Ribulose 5-phosphate + CO2 + NADH + H+ (R10221, EC 1.1.1.343). Catalysed by 6-phosphogluconate dehydrogenase: gndA.

[Reaction sequence 15]
Step 1: Pantothenate <=> D-4'-Phosphopantothenate. ATP + Pantothenate <=> ADP + D-4'-Phosphopantothenate (R03018, EC 2.7.1.33). Catalysed by type I pantothenate kinase: coaA (KG086_08540).
Step 2: D-4'-Phosphopantothenate <=> (R)-4'-Phosphopantothenoyl-L-cysteine. CTP + D-4'-Phosphopantothenate + L-Cysteine <=> CMP + Diphosphate + (R)-4'-Phosphopantothenoyl-L-cysteine (R04231, EC 6.3.2.5). Catalysed by phosphopantothenoylcysteine decarboxylase / phosphopantothenate---cysteine ligase: coaBC (KG086_07145).
Step 3: (R)-4'-Phosphopantothenoyl-L-cysteine <=> Pantetheine 4'-phosphate. (R)-4'-Phosphopantothenoyl-L-cysteine <=> Pantetheine 4'-phosphate + CO2 (R03269, EC 4.1.1.36). Catalysed by phosphopantothenoylcysteine decarboxylase / phosphopantothenate---cysteine ligase: coaBC.
Step 4: Pantetheine 4'-phosphate <=> Dephospho-CoA. ATP + Pantetheine 4'-phosphate <=> Diphosphate + Dephospho-CoA (R03035, EC 2.7.7.3). Catalysed by pantetheine-phosphate adenylyltransferase: coaD (KG086_05735).
Step 5: Dephospho-CoA <=> CoA. ATP + Dephospho-CoA <=> ADP + CoA (R00130, EC 2.7.1.24). Catalysed by dephospho-CoA kinase: coaE (KG086_07515).

[Reaction sequence 16]
Step 1: IMP <=> N6-(1,2-Dicarboxyethyl)-AMP. GTP + IMP + L-Aspartate <=> GDP + Orthophosphate + N6-(1,2-Dicarboxyethyl)-AMP (R01135, EC 6.3.4.4). Catalysed by adenylosuccinate synthase: KG086_00525.
Step 2: N6-(1,2-Dicarboxyethyl)-AMP <=> AMP. N6-(1,2-Dicarboxyethyl)-AMP <=> Fumarate + AMP (R01083, EC 4.3.2.2). Catalysed by adenylosuccinate lyase: purB.
Step 3: AMP <=> ADP. ATP + AMP <=> 2 ADP (R00127, EC 2.7.4.3). Catalysed by adenylate kinase: KG086_11165.
Step 4: ADP <=> ATP. ATP + NDP <=> ADP + Nucleoside triphosphate (R00331, EC 2.7.4.6). Catalysed by nucleoside-diphosphate kinase: ndk.

[Reaction sequence 17]
Step 1: Tetrahydrofolate <=> 5,10-Methylenetetrahydrofolate. 5,10-Methylenetetrahydrofolate + Glycine + H2O <=> Tetrahydrofolate + L-Serine (R00945, EC 2.1.2.1). Catalysed by glycine hydroxymethyltransferase: KG086_04925.
Step 2: 5,10-Methylenetetrahydrofolate <=> 5,10-Methenyltetrahydrofolate. 5,10-Methylenetetrahydrofolate + NADP+ <=> 5,10-Methenyltetrahydrofolate + NADPH (R01220, EC 1.5.1.5). Catalysed by methylenetetrahydrofolate dehydrogenase (NADP+) / methenyltetrahydrofolate cyclohydrolase: folD (KG086_07200).
Step 3: 5,10-Methenyltetrahydrofolate <=> 10-Formyltetrahydrofolate. 5,10-Methenyltetrahydrofolate + H2O <=> 10-Formyltetrahydrofolate + H+ (R01655, EC 3.5.4.9). Catalysed by methylenetetrahydrofolate dehydrogenase (NADP+) / methenyltetrahydrofolate cyclohydrolase: folD.
Step 4: 10-Formyltetrahydrofolate <=> Tetrahydrofolate. Tetrahydrofolate + Formate + ATP <=> ADP + Orthophosphate + 10-Formyltetrahydrofolate (R00943, EC 6.3.4.3). Catalysed by formate--tetrahydrofolate ligase: KG086_06370.

[Reaction sequence 18]
Step 1: D-Ribulose 5-phosphate + Formaldehyde <=> D-arabino-Hex-3-ulose 6-phosphate (R05338, EC 4.1.2.43). Catalysed by 3-hexulose-6-phosphate synthase: KG086_13075.
Step 2: D-arabino-Hex-3-ulose 6-phosphate <=> D-Fructose 6-phosphate (R05339, EC 5.3.1.27). Catalysed by 6-phospho-3-hexuloisomerase: hxlB (KG086_13080).
Step 3: D-Fructose 6-phosphate <=> D-Fructose 1,6-bisphosphate. Reaction R00756 (pfkA), as in step 3 of reaction sequence 4.
Step 4: D-Fructose 1,6-bisphosphate <=> D-Glyceraldehyde 3-phosphate. Reaction R01068 (KG086_01505, fba), as in step 4 of reaction sequence 4.

[Reaction sequence 19]
Step 1: D-Galactose <=> alpha-D-Galactose (R10619, EC 5.1.3.3). Catalysed by aldose 1-epimerase: KG086_02630.
Step 2: alpha-D-Galactose <=> alpha-D-Galactose 1-phosphate. ATP + alpha-D-Galactose <=> ADP + alpha-D-Galactose 1-phosphate (R01092, EC 2.7.1.6). Catalysed by galactokinase: KG086_02610.
Step 3: alpha-D-Galactose 1-phosphate + UDP-glucose <=> UDP-alpha-D-galactose + D-Glucose 1-phosphate. UDP-glucose + alpha-D-Galactose 1-phosphate <=> D-Glucose 1-phosphate + UDP-alpha-D-galactose (R00955, EC 2.7.7.12). Catalysed by UDPglucose--hexose-1-phosphate uridylyltransferase: KG086_02620.
Step 4: UDP-alpha-D-galactose <=> UDP-glucose. UDP-glucose <=> UDP-alpha-D-galactose (R00291, EC 5.1.3.2). Catalysed by UDP-glucose 4-epimerase: galE (KG086_02615), KG086_08725.

Name of this pathway: Metabolic pathways - Lacticaseibacillus chiayiensis
KEGG pathway lchi01100
Class: Pathway map
